Shigellosis - Serratia marcescens subsp. marcescens Db11
KEGG pathway smac05131
Organism: Serratia marcescens subsp. marcescens Db11 (Prokaryotes > Bacteria > Enterobacteria > Serratia)
Genes are placed on KEGG's reference pathway by orthology. The organism may not use every step.
Class: Human Diseases > Infectious disease: bacterial

[Genes]
  fliC (SMDB11_2186): flagellin [K02406]
  SMDB11_0789: fimbrial subunit [K07345]
  SMDB11_1052: putative fimbrial protein [K07345]
  SMDB11_1250: putative fimbrial protein [K07345]
  SMDB11_3379: fimbrial protein [K07345]
  SMDB11_3381: fimbrial protein [K07345]
  SMDB11_3381A: fimbrial protein [K07345]
  SMDB11_3385: fimbrial protein [K07345]
